Exchange and demand reactions in Escherichia coli (genome 562.60434)
Subsystem of BiGGr 562_60434, a genome-scale metabolic model of Escherichia coli (genome 562.60434). It holds 337 reactions.

Boundary reactions, extracellular space, both ways: hydrogenphosphate; carbon dioxide; iron(3+); hydron; manganese(2+); iron(2+); D-glucopyranose; zinc(2+); magnesium(2+); cob(I)alamin(1-); calcium(2+); nickel(2+); copper(2+); selenate; cobalt(2+); water; molybdate; sulfate; ammonium; potassium(1+); sodium(1+); chloride; dioxygen; tungstate; selenite(2-).
Boundary reactions, extracellular space, leaves the system: L-methionine; L-methionine (S)-S-oxide; N-acetyl-D-glucosamine; cellobiose; (R)-carnitine; hypoxanthine; L-isoleucine zwitterion; choline; (S)-lactate; L-leucine zwitterion; D-gluconate; nitrate; L-ornithinium(1+); L-glutamine; L-proline; glycerol; D-mannopyranose; adenine; gamma-aminobutyric acid; acetate; 2-oxoglutarate(2-); L-alanine; L-argininium(1+); L-aspartate(1-); pyruvate; succinate(2-); thymidine; D-ribofuranose; L-tyrosine; cytidine; 2'-deoxycytidine; fumarate(2-); D-glucitol; L-glutamate(1-); guanine; biotinate; 1,4-butanediammonium; spermidine(3+); thymine; xanthosine; 1-(5-hydroxy-2-oxo-2,3-dihydroimidazol-4-yl)urea; uracil; L-valine zwitterion; 7H-xanthine; 2'-deoxyguanosine; aldehydo-L-arabinose; beta-D-fructofuranose; alpha-D-galactose; D-xylopyranose; 2'-deoxyuridine; formate; glycine; dihydrogen; L-lysinium(1+); L-serine; thiamine(1+); L-tryptophan zwitterion; 2'-deoxyinosine; FMN; glutathione disulfide(2-); trimethylamine N-oxide; acetaldehyde; melibiose; sucrose; alpha,alpha-trehalose; palmitoleate; (R)-lactate; myristoleate; hydrogen sulfide; glutathionate(1-); meso-2,6-diaminopimelic acid dizwitterion; N-acetyl-beta-neuraminate; adenosine 5'-monophosphate(2-); dihydroxyacetone; alpha-L-fucose; D-Methionine; L-tartrate(2-); taurine; Maltopentaose; D-glyceraldehyde; D-glucopyranuronate; NMN(-); carbamimidic acid; beta-D-fructofuranose 6-phosphate(2-); L-rhamnopyranose; tetradecanoate; glycolate; D-glucopyranose 6-phosphate(2-); 2-dehydro-3-deoxy-D-gluconate; S-methyl-L-methionine; galactarate(2-); L-idonate; 3H-indole; trans-3-coumarate; acetoacetate; N-acetyl-D-mannosamine; aldehydo-D-galacturonate; adenosine; inosine; sn-glycerol 3-phosphate(2-); butyrate; lactose; octadecanoate; nicotinate; 2'-deoxyadenosine; D-serine; alpha-D-glucosamine 6-phosphate(1-); cadaverine(2+); oleate; cyanate; D-galactonate; glycine betaine; sulfite; L-ascorbic acid; beta-alanine; agmatinium(2+); myo-inositol hexakisphosphate(12-); hydrogenphosphite; hexanoate; L-lyxopyranose; N-Acetylmuramate; decanoate; aldehydo-D-allose; octanoate; 4-(trimethylammonio)butanoate; L-xylulose; GDP(3-); GTP(4-); trimethylammonium; D-fructofuranuronate; Maltotriose; cobinamide; Aerobactin; Coprogen; methane; cobamamide; propionate; nitric oxide; Flavin adenine dinucleotide oxidized; methanol; Fe(III)dicitrate; Fe(III)hydroxamate; Ferrichrome; Fe-enterobactin; Generic ferrioxamine-Fe-III; 3'-AMP(2-); guanosine 3'-monophosphate(2-); 3'-UMP(2-); D-glycerate; (enterobacterial common antigen)x4 core oligosaccharide lipid A.
Boundary reactions, extracellular space, leaves the system: (R)-malate(2-); mercury(2+); ferroheme b(2-); methanesulfonate; 2',3'-cyclic AMP(1-); 2',3'-cyclic GMP(1-); 2',3'-cyclic UMP(1-); sulfonatoacetate; butane-1-sulfonate; ethanesulfonate; tyraminium; IMP(2-); Fe(III)hydoxamate, unloaded; 2,3-diaminopropionate; cadmium(2+); enterobactin; Ferrichrome minus Fe(III); L-cysteinylglycine zwitterion; N,N'-diacetylchitobiose; guanosine 5'-monophosphate(2-); hydrogen peroxide; uridine 5'-monophosphate(2-); pyridoxaminium(1+); fructosyllysine(1+); Phosphoethanolamine KDO(2)-lipid (A); Hepta-acylated core oligosaccharide lipid A (E. coli); ethanolaminium(1+); hexadecanoate; D-glucarate(2-); D-alanine; D-mannitol; maltose; (R)-pantothenate; L-asparagine; citrate(3-); (S)-malate(2-); nitrite; 2-ammonio-2-deoxy-D-glucopyranose; myo-inositol; L-phenylalanine zwitterion; L-threonine zwitterion; uridine; dodecanoate; D-ribofuranose 5-phosphate(2-); glycerol 2-phosphate(2-); Hepta-acylated KDO(2)-lipid (A); cytidine 5'-monophosphate(2-); Maltohexaose; cytosine; ethanol; glycerophosphatidylethanolamine; phenylacetaldehyde; L-histidine zwitterion; dimethyl sulfoxide; (S)-propane-1,2-diol; 3-phenylpropionate; N-acetyl-alpha-D-glucosamine 1-phosphate(2-); galactitol; 1-phosphonato-alpha-D-glucuronate(3-); O-phosphonato-L-threonine(2-); formaldehyde; pyridoxine; N-acetyl-alpha-D-galactosamine; sulfur dioxide; dimethyl sulfide; N-acetyl-alpha-D-galactosamine 1-phosphate(2-); hydrogen cyanide; O(4)-phosphonatotyrosine(2-); UDP-N-acetyl-alpha-D-glucosamine(2-); UDP-N-acetyl-alpha-D-galactosamine(2-); UDP-alpha-D-glucose(2-); UDP-alpha-D-galactose(2-); UDP-alpha-D-glucuronate(3-); 1,4-alpha-D-glucan; O-phosphonato-L-serine(2-); 5'-xanthylate(2-); 2'-deoxyadenosine 5'-monophosphate(2-); 2'-deoxyinosine 5'-phosphate(2-); isethionate; arsenite(3-); thiocyanate; Ferric 2,3-dihydroxybenzoylserine; Ferroxamine minus Fe(3); choline alfoscerate; sn-glycero-3-phosphoglycerol(1-); 1-(sn-glycero-3-O-phosphonato)-1D-myo-inositol; sn-glycero-3-phosphoserine(1-); 2-phenylethanaminium; 3,4-dihydroxyphenylacetaldehyde; L-cysteine zwitterion; guanosine; orotate; 2-(alpha-D-mannosyl)-D-glycerate; L-methionine (R)-S-oxide; 2'-deoxyguanosine 5'-monophosphate(2-); (4-hydroxyphenyl)acetaldehyde; 3-(3-hydroxyphenyl)propanoate; alpha-D-mannose 6-phosphate(2-); Thiosulfate; dinitrogen oxide; Maltotetraose; D-alanyl-D-alanine zwitterion; dTMP(2-); (R)-lipoic acid; pyridoxal; D-glucopyranose 1-phosphate(2-); L-prolinylglycine zwitterion; beta-D-galactose; dUMP(2-); (R)-propane-1,2-diol; superoxide; alpha-D-galactose 1-phosphate(2-); 2'-deoxycytosine 5'-monophosphate(2-); 2',3'-cyclic CMP(1-); 3'-CMP(2-); 7H-purine-2,6,8-triol; shikimate; Coprogen unloaded (no Fe(III)); silver(1+); D-cysteine zwitterion; O-acetyl-L-serine; copper(1+); aerobactinate(3-); dopaminium(1+); D-tartrate(2-); L-galactonate; L-homoserine; (S)-carnitine; L-alanine-D-glutamate-meso-2,6-diaminoheptanedioate-D-alanine; 5-dehydro-D-gluconate; L-alanine-D-glutamate-meso-2,6-diaminoheptanedioate; psicosyllysine(1+); N-Acetyl-D-glucosamine(anhydrous)N-Acetylmuramic acid; propanal; L-alanyl-D-glutamate(1-); S-methyl-5-thio-D-ribofuranose; L-alanyl-L-glutamate(1-); tetracycline zwitterion; minocycline zwitterion; hydroquinone O-beta-D-glucopyranoside; D-xylonate; (2R,4S)-2-methyltetrahydrofuran-2,3,3,4-tetrol; doxorubicin; 3-sulfopropanediol(1-); caesium(1+); Fusidic acid; methylphosphonate(1-); chloramphenicol; novobiocin; 2-deoxy-D-glucopyranose.
Boundary reactions, extracellular space, leaves the system: 6-sulfo-alpha-D-quinovose(1-); N-(4-aminobenzoyl)-L-glutamate; rifampicin; 1-O-methyl-Beta-D-glucuronate; (-)-quinic acid; 3-hydroxypropionate.
Boundary reactions, cytosol, leaves the system: S-adenosyl-4-methylthio-2-oxobutanoate; 5-deoxy-D-ribose; oxamate; ammonioacetaldehyde; p-cresol; (2R,4S)-2-methyltetrahydrofuran-2,3,3,4-tetrol.